AGORA2 Staphylococcus aureus subsp aureus VRS1: Heme synthesis
Organism: Staphylococcus aureus subsp aureus VRS1
10 reactions and 10 genes.

1. glutamate-1-semialdehyde aminotransferase (G1SAT), EC 5.4.3.8
   L-Glutamate 1-semialdehyde ⇌ 5-Amino-4-oxopentanoate  (cytosol)
   Genes: MQA_RS14465 or MQA_RS13345

2. Porphobilinogen Synthase (PPBNGS), EC 4.2.1.24
   2 5-Amino-4-oxopentanoate → 2 H2O + H+ + Porphobilinogen  (cytosol)
   Genes: MQA_RS13350

3. Hydroxymethylbilane Synthase (HMBS), EC 2.5.1.61, 4.3.1.8
   H2O + 4 Porphobilinogen → Hydroxymethylbilane + 4 Ammonium  (cytosol)
   Genes: MQA_RS13360

4. Uroporphyrinogen-Iii Synthase (UPP3S), EC 4.2.1.75
   Hydroxymethylbilane → H2O + Uroporphyrinogen III  (cytosol)
   Genes: MQA_RS13355

5. Uroporphyrinogen Decarboxylase (Uroporphyrinogen Iii) (UPPDC1), EC 4.1.1.37
   4 H+ + Uroporphyrinogen III → 4 CO2 + Coproporphyrinogen III  (cytosol)
   Genes: MQA_RS14200

6. Coproporphyrinogen Oxidase (O2 Required) (CPPPGO), EC 1.3.3.3
   Coproporphyrinogen III + 2 H+ + O2 → 2 CO2 + 2 H2O + Protoporphyrinogen IX  (cytosol)
   Genes: MQA_RS12795

7. protoporphyrin hydrolase (PPPH), EC 1.3.3.4
   3 O2 + 2 Protoporphyrinogen IX → 6 H2O + 2 Protoporphyrin  (cytosol)
   Genes: MQA_RS14190

8. Ferrochelatase, Cytosol (FCLTc)
   Fe2+ + Protoporphyrin → 2 H+ + Protoheme  (cytosol)
   Genes: MQA_RS14195

9. Heme O synthase (HEMEOS), EC 2.5.1.-
   Farnesyl diphosphate + H2O + Protoheme → Heme O + Diphosphate  (cytosol)
   Genes: MQA_RS10495

10. uroporphyrinogen decarboxylase (uroporphyrinogen I) (UPPDC2b), EC 4.1.1.37
   UroporphyrinogenI + 4 H+ → 4 CO2 + Coproporphyrinogen I  (cytosol)
   Genes: MQA_RS14200

Genes: MQA_RS12795, MQA_RS14195, MQA_RS14465, MQA_RS13345, MQA_RS10495, MQA_RS13360, MQA_RS13350, MQA_RS14190, MQA_RS13355, MQA_RS14200